A KEGG organism pathway
Organism: Moritella yayanosii (Prokaryotes > Bacteria > other Gammaproteobacteria > Moritella) (part 1 of 2)
Derived from the reference map by orthology, which does not show that the pathway is active here.

## Reaction sequence 1
1. L-Glutamate => L-Glutamyl-tRNA(Glu). tRNA(Glu) + L-Glutamate + ATP <=> L-Glutamyl-tRNA(Glu) + Diphosphate + AMP (R05578, EC 6.1.1.17). Catalysed by glutamyl-tRNA synthetase: gltX (MORIYA_4322).
2. L-Glutamyl-tRNA(Glu) => (S)-4-Amino-5-oxopentanoate. L-Glutamyl-tRNA(Glu) + NADPH + H+ <=> (S)-4-Amino-5-oxopentanoate + tRNA(Glu) + NADP+ (R04109, EC 1.2.1.70). Catalysed by glutamyl-tRNA reductase: hemA (MORIYA_3563).
3. (S)-4-Amino-5-oxopentanoate => 5-Aminolevulinate. 5-Aminolevulinate <=> (S)-4-Amino-5-oxopentanoate (R02272, EC 5.4.3.8). Catalysed by glutamate-1-semialdehyde 2,1-aminomutase: hemL (MORIYA_3876).
4. 5-Aminolevulinate => Porphobilinogen. 2 5-Aminolevulinate <=> Porphobilinogen + 2 H2O (R00036, EC 4.2.1.24). Catalysed by porphobilinogen synthase: hemB (MORIYA_3034).
5. Porphobilinogen => Hydroxymethylbilane. 4 Porphobilinogen + H2O <=> Hydroxymethylbilane + 4 Ammonia (R00084, EC 2.5.1.61). Catalysed by hydroxymethylbilane synthase: hemC (MORIYA_3044).
6. Hydroxymethylbilane => Uroporphyrinogen III. Hydroxymethylbilane <=> Uroporphyrinogen III + H2O (R03165, EC 4.2.1.75). Catalysed by uroporphyrinogen-III synthase: MORIYA_3043.
7. Uroporphyrinogen III => Coproporphyrinogen III. Uroporphyrinogen III <=> Coproporphyrinogen III + 4 CO2 (R03197, EC 4.1.1.37). Catalysed by uroporphyrinogen decarboxylase: hemE (MORIYA_3513).
8. Coproporphyrinogen III => Protoporphyrinogen IX. Coproporphyrinogen III + Oxygen <=> Protoporphyrinogen IX + 2 CO2 + 2 H2O (R03220, EC 1.3.3.3). Catalysed by coproporphyrinogen III oxidase: hemF (MORIYA_3953). Alternatively: Coproporphyrinogen III + 2 S-Adenosyl-L-methionine <=> Protoporphyrinogen IX + 2 CO2 + 2 L-Methionine + 2 5'-Deoxyadenosine (R06895, EC 1.3.98.3). Catalysed by oxygen-independent coproporphyrinogen III oxidase: hemN (MORIYA_3075).
9. Protoporphyrinogen IX => Protoporphyrin. Protoporphyrinogen IX + 3 Quinone <=> Protoporphyrin + 3 Hydroquinone (R09489, EC 1.3.5.3). Catalysed by menaquinone-dependent protoporphyrinogen oxidase: hemG (MORIYA_2958).
10. Protoporphyrin => Heme. Protoporphyrin + Fe2+ <=> Heme + 2 H+ (R00310, EC 4.98.1.1). Catalysed by protoporphyrin/coproporphyrin ferrochelatase: hemH (MORIYA_0293).

## Reaction sequence 2
1. Cob(II)yrinate a,c diamide => Adenosyl cobyrinate a,c diamide. 2 ATP + 2 Cob(II)yrinate a,c diamide + [Reduced NADPH---hemoprotein reductase] <=> 2 Triphosphate + 2 Adenosyl cobyrinate a,c diamide + [Oxidized NADPH---hemoprotein reductase] (R12184, EC 2.5.1.17). Catalysed by cob(I)alamin adenosyltransferase: btuR (MORIYA_3105), btuR (MORIYA_3831).
2. Adenosyl cobyrinate a,c diamide => Adenosyl cobyrinate hexaamide. Adenosyl cobyrinate a,c diamide + 4 L-Glutamine + 4 ATP + 4 H2O <=> Adenosyl cobyrinate hexaamide + 4 L-Glutamate + 4 Orthophosphate + 4 ADP (R05225, EC 6.3.5.10). Catalysed by adenosylcobyric acid synthase: cobQ (MORIYA_4072).
3. Adenosyl cobyrinate hexaamide => Adenosyl cobinamide. ATP + Adenosyl cobyrinate hexaamide + (R)-1-Aminopropan-2-ol <=> ADP + Orthophosphate + Adenosyl cobinamide (R07302, EC 6.3.1.10). Catalysed by cobalamin biosynthesis protein CobC: cobC (MORIYA_3808); adenosylcobinamide-phosphate synthase: cobD (MORIYA_3809), MORIYA_3914.
4. Adenosyl cobinamide => Adenosyl cobinamide phosphate. Adenosyl cobinamide + ATP <=> Adenosyl cobinamide phosphate + ADP (R05221, EC 2.7.1.156). Catalysed by adenosylcobinamide kinase / adenosylcobinamide-phosphate guanylyltransferase: cobU (MORIYA_3829). Alternatively: Adenosyl cobinamide + GTP <=> Adenosyl cobinamide phosphate + GDP (R06558, EC 2.7.1.156). Catalysed by adenosylcobinamide kinase / adenosylcobinamide-phosphate guanylyltransferase: cobU.
- Alternative to steps 3-4: Adenosyl cobyrinate hexaamide => Adenosyl cobinamide phosphate. Adenosyl cobyrinate hexaamide + D-1-Aminopropan-2-ol O-phosphate + ATP <=> Adenosyl cobinamide phosphate + ADP + Orthophosphate (R06529, EC 6.3.1.10). Catalysed by cobalamin biosynthesis protein CobC: cobC; adenosylcobinamide-phosphate synthase: cobD, MORIYA_3914.
5. Adenosyl cobinamide phosphate => Adenosine-GDP-cobinamide. Adenosyl cobinamide phosphate + GTP <=> Adenosine-GDP-cobinamide + Diphosphate (R05222, EC 2.7.7.62). Catalysed by adenosylcobinamide kinase / adenosylcobinamide-phosphate guanylyltransferase: cobU.
6. New starting compound: Dimethylbenzimidazole => N1-(5-Phospho-alpha-D-ribosyl)-5,6-dimethylbenzimidazole. Nicotinate D-ribonucleotide + Dimethylbenzimidazole <=> Nicotinate + N1-(5-Phospho-alpha-D-ribosyl)-5,6-dimethylbenzimidazole + H+ (R04148, EC 2.4.2.21). Catalysed by nicotinate-nucleotide--dimethylbenzimidazole phosphoribosyltransferase: cobT (MORIYA_3827).
7. N1-(5-Phospho-alpha-D-ribosyl)-5,6-dimethylbenzimidazole => alpha-Ribazole. N1-(5-Phospho-alpha-D-ribosyl)-5,6-dimethylbenzimidazole + H2O <=> alpha-Ribazole + Orthophosphate (R04594, EC 3.1.3.73). Catalysed by alpha-ribazole phosphatase: MORIYA_3830.
8. Adenosine-GDP-cobinamide + alpha-Ribazole => Cobamide coenzyme. Cobamide coenzyme + GMP <=> Adenosine-GDP-cobinamide + alpha-Ribazole (R05223, EC 2.7.8.26). Catalysed by adenosylcobinamide-GDP ribazoletransferase: cobS (MORIYA_3828).

## Reaction sequence 3
1. GTP => 2,5-Diamino-6-(5-phospho-D-ribosylamino)pyrimidin-4(3H)-one. GTP + 4 H2O <=> Formate + 2,5-Diamino-6-(5-phospho-D-ribosylamino)pyrimidin-4(3H)-one + 2 Orthophosphate (R00425, EC 3.5.4.25). Catalysed by GTP cyclohydrolase II: ribA (MORIYA_3491); 3,4-dihydroxy 2-butanone 4-phosphate synthase / GTP cyclohydrolase II: ribB (MORIYA_3716).
2. 2,5-Diamino-6-(5-phospho-D-ribosylamino)pyrimidin-4(3H)-one => 5-Amino-6-(5'-phosphoribosylamino)uracil. 2,5-Diamino-6-(5-phospho-D-ribosylamino)pyrimidin-4(3H)-one + H2O <=> 5-Amino-6-(5'-phosphoribosylamino)uracil + Ammonia (R03459, EC 3.5.4.26). Catalysed by diaminohydroxyphosphoribosylaminopyrimidine deaminase / 5-amino-6-(5-phosphoribosylamino)uracil reductase: ribD (MORIYA_3714).
3. 5-Amino-6-(5'-phosphoribosylamino)uracil => 5-Amino-6-(5'-phospho-D-ribitylamino)uracil. 5-Amino-6-(5'-phospho-D-ribitylamino)uracil + NADP+ <=> 5-Amino-6-(5'-phosphoribosylamino)uracil + NADPH + H+ (R03458, EC 1.1.1.193). Catalysed by diaminohydroxyphosphoribosylaminopyrimidine deaminase / 5-amino-6-(5-phosphoribosylamino)uracil reductase: ribD.
4. 5-Amino-6-(5'-phospho-D-ribitylamino)uracil => 5-Amino-6-(1-D-ribitylamino)uracil. 5-Amino-6-(5'-phospho-D-ribitylamino)uracil + H2O <=> 5-Amino-6-(1-D-ribitylamino)uracil + Orthophosphate (R07280, EC 3.1.3.104). Catalysed by FMN hydrolase / 5-amino-6-(5-phospho-D-ribitylamino)uracil phosphatase: MORIYA_0373, MORIYA_3058.
5. New starting compound: D-Ribulose 5-phosphate => L-3,4-Dihydroxybutan-2-one 4-phosphate. D-Ribulose 5-phosphate <=> L-3,4-Dihydroxybutan-2-one 4-phosphate + Formate (R07281, EC 4.1.99.12). Catalysed by 3,4-dihydroxy 2-butanone 4-phosphate synthase: ribB (MORIYA_1890); 3,4-dihydroxy 2-butanone 4-phosphate synthase / GTP cyclohydrolase II: ribB.
6. 5-Amino-6-(1-D-ribitylamino)uracil + L-3,4-Dihydroxybutan-2-one 4-phosphate => 6,7-Dimethyl-8-(D-ribityl)lumazine. 5-Amino-6-(1-D-ribitylamino)uracil + L-3,4-Dihydroxybutan-2-one 4-phosphate <=> 6,7-Dimethyl-8-(D-ribityl)lumazine + 2 H2O + Orthophosphate (R04457, EC 2.5.1.78). Catalysed by 6,7-dimethyl-8-ribityllumazine synthase: ribH (MORIYA_3717).
7. 6,7-Dimethyl-8-(D-ribityl)lumazine => Riboflavin. 2 6,7-Dimethyl-8-(D-ribityl)lumazine <=> Riboflavin + 5-Amino-6-(1-D-ribitylamino)uracil (R00066, EC 2.5.1.9). Catalysed by riboflavin synthase: ribC (MORIYA_0925), ribE (MORIYA_3715).
8. Riboflavin => FMN. ATP + Riboflavin <=> ADP + FMN (R00549, EC 2.7.1.26). Catalysed by riboflavin kinase / FMN adenylyltransferase: ribF (MORIYA_2493).
9. FMN => FAD. ATP + FMN <=> Diphosphate + FAD (R00161, EC 2.7.7.2). Catalysed by riboflavin kinase / FMN adenylyltransferase: ribF.

## Reaction sequence 4
1. Chorismate <=> 4-Hydroxybenzoate. 4-Hydroxybenzoate + Pyruvate <=> Chorismate (R01302, EC 4.1.3.40). Catalysed by chorismate lyase: ubiC (MORIYA_3170).
2. 4-Hydroxybenzoate + all-trans-Polyprenyl diphosphate => 4-Hydroxy-3-polyprenylbenzoate. all-trans-Polyprenyl diphosphate + 4-Hydroxybenzoate <=> 4-Hydroxy-3-polyprenylbenzoate + Diphosphate (R05000, EC 2.5.1.39). Catalysed by 4-hydroxybenzoate polyprenyltransferase: ubiA (MORIYA_3171).
3. 4-Hydroxy-3-polyprenylbenzoate => 2-Polyprenylphenol. 2-Polyprenylphenol + CO2 <=> 4-Hydroxy-3-polyprenylbenzoate (R04985, EC 4.1.1.98). Catalysed by 4-hydroxy-3-polyprenylbenzoate decarboxylase: ubiD (MORIYA_3039); flavin prenyltransferase: ubiX (MORIYA_3651).
4. 2-Polyprenylphenol => 2-Polyprenyl-6-hydroxyphenol. 2-Polyprenylphenol + NADPH + H+ + Oxygen <=> 2-Polyprenyl-6-hydroxyphenol + NADP+ + H2O (R08768, EC 1.14.13.240). Catalysed by 2-polyprenylphenol 6-hydroxylase: visC (MORIYA_2076).
5. 2-Polyprenyl-6-hydroxyphenol => 2-Polyprenyl-6-methoxyphenol. 2-Polyprenyl-6-hydroxyphenol + S-Adenosyl-L-methionine <=> 2-Polyprenyl-6-methoxyphenol + S-Adenosyl-L-homocysteine (R08769, EC 2.1.1.222). Catalysed by 2-polyprenyl-6-hydroxyphenyl methylase / 3-demethylubiquinone-9 3-methyltransferase: ubiG (MORIYA_1176).
6. 2-Polyprenyl-6-methoxyphenol => 2-Methoxy-6-all-trans-polyprenyl-1,4-benzoquinol. 2-Polyprenyl-6-methoxyphenol + Oxygen <=> 2-Methoxy-6-all-trans-polyprenyl-1,4-benzoquinol + H2O (R12658, EC 1.14.13.-). Catalysed by 2-octaprenyl-6-methoxyphenol hydroxylase: ubiH (MORIYA_2077).
7. 2-Methoxy-6-all-trans-polyprenyl-1,4-benzoquinol => 5-Methoxy-2-methyl-3-(all-trans-polyprenyl)benzene-1,4-diol. S-Adenosyl-L-methionine + 2-Methoxy-6-all-trans-polyprenyl-1,4-benzoquinol <=> S-Adenosyl-L-homocysteine + 5-Methoxy-2-methyl-3-(all-trans-polyprenyl)benzene-1,4-diol (R09737, EC 2.1.1.201). Catalysed by demethylmenaquinone methyltransferase / 2-methoxy-6-polyprenyl-1,4-benzoquinol methylase: ubiE (MORIYA_3025).
8. 5-Methoxy-2-methyl-3-(all-trans-polyprenyl)benzene-1,4-diol => 3-Demethylubiquinol. 5-Methoxy-2-methyl-3-(all-trans-polyprenyl)benzene-1,4-diol + Reduced acceptor + Oxygen <=> 3-Demethylubiquinol + Acceptor + H2O (R12067, EC 1.14.99.60). Catalysed by 3-demethoxyubiquinol 3-hydroxylase: ubiF (MORIYA_3556).
9. 3-Demethylubiquinol => Ubiquinol. S-Adenosyl-L-methionine + 3-Demethylubiquinol <=> S-Adenosyl-L-homocysteine + Ubiquinol (R12657, EC 2.1.1.64). Catalysed by 2-polyprenyl-6-hydroxyphenyl methylase / 3-demethylubiquinone-9 3-methyltransferase: ubiG.

## Reaction sequence 5
1. Chorismate <=> 4-Hydroxybenzoate. Reaction R01302 (ubiC), as in step 1 of reaction sequence 4.
2. 4-Hydroxybenzoate + all-trans-Polyprenyl diphosphate => 4-Hydroxy-3-polyprenylbenzoate. Reaction R05000 (ubiA), as in step 2 of reaction sequence 4.
3. 4-Hydroxy-3-polyprenylbenzoate => 2-Polyprenylphenol. Reaction R04985 (ubiD, ubiX), as in step 3 of reaction sequence 4.
4. 2-Polyprenylphenol => 2-Polyprenyl-6-hydroxyphenol. 2-Polyprenylphenol + Prephenate + Acceptor <=> 2-Polyprenyl-6-hydroxyphenol + Phenylpyruvate + CO2 + Reduced acceptor (R13439, EC 1.97.1.15). Catalysed by 2-(all-trans-polyprenyl)phenol 6-hydroxylase (prephenate) UbiU: yhbU (MORIYA_3780); 2-(all-trans-polyprenyl)phenol 6-hydroxylase (prephenate) UbiV: yhbV (MORIYA_3779).
5. 2-Polyprenyl-6-hydroxyphenol => 2-Polyprenyl-6-methoxyphenol. Reaction R08769 (ubiG), as in step 5 of reaction sequence 4.
6. 2-Polyprenyl-6-methoxyphenol => 2-Methoxy-6-all-trans-polyprenyl-1,4-benzoquinol. 2-Polyprenyl-6-methoxyphenol + Prephenate + Acceptor <=> 2-Methoxy-6-all-trans-polyprenyl-1,4-benzoquinol + Phenylpyruvate + CO2 + Reduced acceptor (R13440, EC 1.97.1.15). Catalysed by 2-(all-trans-polyprenyl)phenol 6-hydroxylase (prephenate) UbiU: yhbU; 2-(all-trans-polyprenyl)phenol 6-hydroxylase (prephenate) UbiV: yhbV.
7. 2-Methoxy-6-all-trans-polyprenyl-1,4-benzoquinol => 5-Methoxy-2-methyl-3-(all-trans-polyprenyl)benzene-1,4-diol. Reaction R09737 (ubiE), as in step 7 of reaction sequence 4.
8. 5-Methoxy-2-methyl-3-(all-trans-polyprenyl)benzene-1,4-diol => 3-Demethylubiquinol. 5-Methoxy-2-methyl-3-(all-trans-polyprenyl)benzene-1,4-diol + Prephenate + Acceptor <=> 3-Demethylubiquinol + Phenylpyruvate + CO2 + Reduced acceptor (R13441, EC 1.97.1.15). Catalysed by 2-(all-trans-polyprenyl)phenol 6-hydroxylase (prephenate) UbiU: yhbU; 2-(all-trans-polyprenyl)phenol 6-hydroxylase (prephenate) UbiV: yhbV.
9. 3-Demethylubiquinol => Ubiquinol. Reaction R12657 (ubiG), as in step 9 of reaction sequence 4.

## Reaction sequence 6 (genes listed for only part of it)
1. GTP => Formamidopyrimidine nucleoside triphosphate. GTP + H2O <=> Formamidopyrimidine nucleoside triphosphate (R00428, EC 3.5.4.16). Catalysed by GTP cyclohydrolase IA: folE (MORIYA_0287).
2. Formamidopyrimidine nucleoside triphosphate => 2,5-Diaminopyrimidine nucleoside triphosphate. Formamidopyrimidine nucleoside triphosphate + H2O <=> 2,5-Diaminopyrimidine nucleoside triphosphate + Formate (R05046, EC 3.5.4.16). Catalysed by GTP cyclohydrolase IA: folE.
3. 2,5-Diaminopyrimidine nucleoside triphosphate <=> 2,5-Diamino-6-(5'-triphosphoryl-3',4'-trihydroxy-2'-oxopentyl)-amino-4-oxopyrimidine (R05048, EC 3.5.4.16). Catalysed by GTP cyclohydrolase IA: folE.
4. 2,5-Diamino-6-(5'-triphosphoryl-3',4'-trihydroxy-2'-oxopentyl)-amino-4-oxopyrimidine => 7,8-Dihydroneopterin 3'-triphosphate. 7,8-Dihydroneopterin 3'-triphosphate + H2O <=> 2,5-Diamino-6-(5'-triphosphoryl-3',4'-trihydroxy-2'-oxopentyl)-amino-4-oxopyrimidine (R04639, EC 3.5.4.16). Catalysed by GTP cyclohydrolase IA: folE.
5. 7,8-Dihydroneopterin 3'-triphosphate => Dihydroneopterin phosphate. Reaction R04638. No gene is listed for this step.
6. Dihydroneopterin phosphate => 7,8-Dihydroneopterin. Reaction R04621. No gene is listed for this step.
- Alternative to steps 5-6: 7,8-Dihydroneopterin 3'-triphosphate => 7,8-Dihydroneopterin. 7,8-Dihydroneopterin 3'-triphosphate + 3 H2O <=> 7,8-Dihydroneopterin + 3 Orthophosphate (R04620, EC 3.1.3.1). Catalysed by alkaline phosphatase: MORIYA_1135.
7. 7,8-Dihydroneopterin => 6-(Hydroxymethyl)-7,8-dihydropterin. 7,8-Dihydroneopterin <=> Glycolaldehyde + 6-(Hydroxymethyl)-7,8-dihydropterin (R03504, EC 4.1.2.25). Catalysed by 7,8-dihydroneopterin aldolase/epimerase/oxygenase: folB (MORIYA_2468).
8. 6-(Hydroxymethyl)-7,8-dihydropterin => 6-Hydroxymethyl-7,8-dihydropterin diphosphate. ATP + 6-(Hydroxymethyl)-7,8-dihydropterin <=> AMP + 6-Hydroxymethyl-7,8-dihydropterin diphosphate (R03503, EC 2.7.6.3). Catalysed by 2-amino-4-hydroxy-6-hydroxymethyldihydropteridine diphosphokinase: MORIYA_2467, folK (MORIYA_3862).
9. From the product of step 7: 6-(Hydroxymethyl)-7,8-dihydropterin => Dihydropteroate. 6-(Hydroxymethyl)-7,8-dihydropterin + 4-Aminobenzoate <=> Dihydropteroate + H2O (R03066, EC 2.5.1.15). Catalysed by dihydropteroate synthase: folP (MORIYA_3767).
10. From the product of step 8: 6-Hydroxymethyl-7,8-dihydropterin diphosphate => Dihydropteroate. 6-Hydroxymethyl-7,8-dihydropterin diphosphate + 4-Aminobenzoate <=> Diphosphate + Dihydropteroate (R03067, EC 2.5.1.15). Catalysed by dihydropteroate synthase: folP.
11. Dihydropteroate => Dihydrofolate. ATP + Dihydropteroate + L-Glutamate <=> ADP + Orthophosphate + Dihydrofolate (R02237, EC 6.3.2.12, 6.3.2.17). Catalysed by dihydrofolate synthase / folylpolyglutamate synthase: folC (MORIYA_0119).
12. Dihydrofolate <=> Tetrahydrofolate. Tetrahydrofolate + NAD+ <=> Dihydrofolate + NADH + H+ (R00936, EC 1.5.1.3). Catalysed by dihydrofolate reductase: folA (MORIYA_3615). Alternatively: Tetrahydrofolate + NADP+ <=> Dihydrofolate + NADPH + H+ (R00939, EC 1.5.1.3). Catalysed by dihydrofolate reductase: folA.

## Reaction sequence 7
1. D-Erythrose 4-phosphate <=> 4-Phospho-D-erythronate. D-Erythrose 4-phosphate + NAD+ + H2O <=> 4-Phospho-D-erythronate + NADH + H+ (R01825, EC 1.2.1.72). Catalysed by D-erythrose 4-phosphate dehydrogenase: epd (MORIYA_2090).
2. 4-Phospho-D-erythronate <=> 2-Oxo-3-hydroxy-4-phosphobutanoate. 4-Phospho-D-erythronate + NAD+ <=> 2-Oxo-3-hydroxy-4-phosphobutanoate + NADH + H+ (R04210, EC 1.1.1.290). Catalysed by erythronate-4-phosphate dehydrogenase: pdxB (MORIYA_0114).
3. 2-Oxo-3-hydroxy-4-phosphobutanoate <=> O-Phospho-4-hydroxy-L-threonine. O-Phospho-4-hydroxy-L-threonine + 2-Oxoglutarate <=> 2-Oxo-3-hydroxy-4-phosphobutanoate + L-Glutamate (R05085, EC 2.6.1.52). Catalysed by phosphoserine aminotransferase: serC (MORIYA_0381), serC (MORIYA_2856).
4. O-Phospho-4-hydroxy-L-threonine => 2-Amino-3-oxo-4-phosphonooxybutyrate. O-Phospho-4-hydroxy-L-threonine + NAD+ <=> 2-Amino-3-oxo-4-phosphonooxybutyrate + NADH + H+ (R05681, EC 1.1.1.262). Catalysed by 4-hydroxythreonine-4-phosphate dehydrogenase: pdxA (MORIYA_3619).
5. 2-Amino-3-oxo-4-phosphonooxybutyrate => 3-Amino-2-oxopropyl phosphate. 2-Amino-3-oxo-4-phosphonooxybutyrate <=> 3-Amino-2-oxopropyl phosphate + CO2 (R07406, EC 1.1.1.262). Catalysed by 4-hydroxythreonine-4-phosphate dehydrogenase: pdxA.
6. 3-Amino-2-oxopropyl phosphate => Pyridoxine phosphate. 3-Amino-2-oxopropyl phosphate + 1-Deoxy-D-xylulose 5-phosphate <=> Pyridoxine phosphate + Orthophosphate + 2 H2O (R05838, EC 2.6.99.2). Catalysed by pyridoxine 5-phosphate synthase: pdxJ (MORIYA_2537).
7. Pyridoxine phosphate => Pyridoxal phosphate. Pyridoxine phosphate + Oxygen <=> Hydrogen peroxide + Pyridoxal phosphate (R00278, EC 1.4.3.5). Catalysed by pyridoxamine 5'-phosphate oxidase: pdxH (MORIYA_4073).

## Reaction sequence 8
1. L-Glutamine => Carbamoyl phosphate. 2 ATP + L-Glutamine + HCO3- + H2O <=> 2 ADP + Orthophosphate + L-Glutamate + Carbamoyl phosphate (R00575, EC 6.3.5.5). Catalysed by carbamoyl-phosphate synthase large subunit: carB (MORIYA_2124); carbamoyl-phosphate synthase small subunit: carA (MORIYA_2125).
2. Carbamoyl phosphate => N-Carbamoyl-L-aspartate. Carbamoyl phosphate + L-Aspartate <=> Orthophosphate + N-Carbamoyl-L-aspartate (R01397, EC 2.1.3.2). Catalysed by aspartate carbamoyltransferase catalytic subunit: pyrB (MORIYA_2702); aspartate carbamoyltransferase regulatory subunit: pyrI (MORIYA_2703).
3. N-Carbamoyl-L-aspartate => (S)-Dihydroorotate. (S)-Dihydroorotate + H2O <=> N-Carbamoyl-L-aspartate (R01993, EC 3.5.2.3). Catalysed by dihydroorotase: pyrC (MORIYA_4051).
4. (S)-Dihydroorotate => Orotate. (S)-Dihydroorotate + Quinone <=> Orotate + Hydroquinone (R01868, EC 1.3.5.2). Catalysed by dihydroorotate dehydrogenase: pyrD (MORIYA_0735).
5. Orotate + 5-Phospho-alpha-D-ribose 1-diphosphate => Orotidine 5'-phosphate. Orotidine 5'-phosphate + Diphosphate <=> Orotate + 5-Phospho-alpha-D-ribose 1-diphosphate (R01870, EC 2.4.2.10). Catalysed by orotate phosphoribosyltransferase: pyrE (MORIYA_3150).
6. Orotidine 5'-phosphate => UMP. Orotidine 5'-phosphate <=> UMP + CO2 (R00965, EC 4.1.1.23). Catalysed by orotidine-5'-phosphate decarboxylase: pyrF (MORIYA_0389).

## Reaction sequence 9
1. UMP <=> UDP. ATP + UMP <=> ADP + UDP (R00158, EC 2.7.4.22). Catalysed by uridylate kinase: pyrH (MORIYA_3592).
2. UDP <=> UTP. ATP + UDP <=> ADP + UTP (R00156, EC 2.7.4.6). Catalysed by nucleoside-diphosphate kinase: ndk (MORIYA_2304).
3. UTP => CTP. ATP + UTP + Ammonia <=> ADP + Orthophosphate + CTP (R00571, EC 6.3.4.2). Catalysed by CTP synthase: pyrG (MORIYA_2531). Alternatively: ATP + UTP + L-Glutamine + H2O <=> ADP + Orthophosphate + CTP + L-Glutamate (R00573, EC 6.3.4.2). Catalysed by CTP synthase: pyrG.
4. CTP <=> CDP. ATP + CDP <=> ADP + CTP (R00570, EC 2.7.4.6). Catalysed by nucleoside-diphosphate kinase: ndk.

## Reaction sequence 10
1. L-Aspartate => Iminoaspartate. L-Aspartate + Oxygen <=> Iminoaspartate + Hydrogen peroxide (R00481, EC 1.4.3.16). Catalysed by L-aspartate oxidase: nadB (MORIYA_2547).
2. Iminoaspartate => Quinolinate. Quinolinate + 2 H2O + Orthophosphate <=> Iminoaspartate + Glycerone phosphate (R04292, EC 2.5.1.72). Catalysed by quinolinate synthase: nadA (MORIYA_0089).
3. Quinolinate => Nicotinate D-ribonucleotide. Nicotinate D-ribonucleotide + Diphosphate + CO2 <=> Quinolinate + 5-Phospho-alpha-D-ribose 1-diphosphate (R03348, EC 2.4.2.19). Catalysed by nicotinate-nucleotide pyrophosphorylase (carboxylating): nadC (MORIYA_3297).
4. Nicotinate D-ribonucleotide => Deamino-NAD+. ATP + Nicotinate D-ribonucleotide <=> Diphosphate + Deamino-NAD+ (R03005, EC 2.7.7.18). Catalysed by nicotinate-nucleotide adenylyltransferase: nadD (MORIYA_2388).
5. Deamino-NAD+ => NAD+. ATP + Deamino-NAD+ + Ammonia <=> AMP + Diphosphate + NAD+ (R00189, EC 6.3.1.5). Catalysed by NAD+ synthase: nadE (MORIYA_3017).

## Reaction sequence 11
1. L-Valine <=> 3-Methyl-2-oxobutanoic acid. L-Valine + 2-Oxoglutarate <=> 3-Methyl-2-oxobutanoic acid + L-Glutamate (R01214, EC 2.6.1.42). Catalysed by branched-chain amino acid aminotransferase: ilvE (MORIYA_2920).
2. 3-Methyl-2-oxobutanoic acid => 2-Dehydropantoate. 5,10-Methylenetetrahydrofolate + 3-Methyl-2-oxobutanoic acid + H2O <=> Tetrahydrofolate + 2-Dehydropantoate (R01226, EC 2.1.2.11). Catalysed by 3-methyl-2-oxobutanoate hydroxymethyltransferase: panB (MORIYA_3861).
3. 2-Dehydropantoate => (R)-Pantoate. (R)-Pantoate + NADP+ <=> 2-Dehydropantoate + NADPH + H+ (R02472, EC 1.1.1.169). Catalysed by 2-dehydropantoate 2-reductase: MORIYA_2378.
4. New starting compound: L-Aspartate => beta-Alanine. L-Aspartate <=> beta-Alanine + CO2 (R00489, EC 4.1.1.11). Catalysed by aspartate 1-decarboxylase: panD (MORIYA_3859).
5. (R)-Pantoate + beta-Alanine => Pantothenate. ATP + (R)-Pantoate + beta-Alanine <=> AMP + Diphosphate + Pantothenate (R02473, EC 6.3.2.1). Catalysed by pantoate--beta-alanine ligase: panC (MORIYA_3860).

## Reaction sequence 12
1. Pantothenate => D-4'-Phosphopantothenate. ATP + Pantothenate <=> ADP + D-4'-Phosphopantothenate (R03018, EC 2.7.1.33). Catalysed by type I pantothenate kinase: coaA (MORIYA_3258).
2. D-4'-Phosphopantothenate => (R)-4'-Phosphopantothenoyl-L-cysteine. CTP + D-4'-Phosphopantothenate + L-Cysteine <=> CMP + Diphosphate + (R)-4'-Phosphopantothenoyl-L-cysteine (R04231, EC 6.3.2.5). Catalysed by phosphopantothenoylcysteine decarboxylase / phosphopantothenate---cysteine ligase: dfp (MORIYA_3153).
3. (R)-4'-Phosphopantothenoyl-L-cysteine => Pantetheine 4'-phosphate. (R)-4'-Phosphopantothenoyl-L-cysteine <=> Pantetheine 4'-phosphate + CO2 (R03269, EC 4.1.1.36). Catalysed by phosphopantothenoylcysteine decarboxylase / phosphopantothenate---cysteine ligase: dfp.
4. Pantetheine 4'-phosphate => Dephospho-CoA. ATP + Pantetheine 4'-phosphate <=> Diphosphate + Dephospho-CoA (R03035, EC 2.7.7.3). Catalysed by pantetheine-phosphate adenylyltransferase: coaD (MORIYA_3159).
5. Dephospho-CoA => CoA. ATP + Dephospho-CoA <=> ADP + CoA (R00130, EC 2.7.1.24). Catalysed by dephospho-CoA kinase: coaE (MORIYA_3292).

## Reaction sequence 13
1. Pimeloyl-[acyl-carrier protein] => 8-Amino-7-oxononanoate. Pimeloyl-[acyl-carrier protein] + L-Alanine <=> 8-Amino-7-oxononanoate + Acyl-carrier protein + CO2 (R10124, EC 2.3.1.47). Catalysed by 8-amino-7-oxononanoate synthase: bioF (MORIYA_1053).
2. New starting compound: Pimeloyl-CoA => 8-Amino-7-oxononanoate. Pimeloyl-CoA + L-Alanine <=> 8-Amino-7-oxononanoate + CoA + CO2 (R03210, EC 2.3.1.47). Catalysed by 8-amino-7-oxononanoate synthase: bioF.
3. 8-Amino-7-oxononanoate => 7,8-Diaminononanoate. S-Adenosyl-L-methionine + 8-Amino-7-oxononanoate <=> S-Adenosyl-4-methylthio-2-oxobutanoate + 7,8-Diaminononanoate (R03231, EC 2.6.1.62). Catalysed by adenosylmethionine---8-amino-7-oxononanoate aminotransferase: bioA (MORIYA_1055).
4. 7,8-Diaminononanoate => Dethiobiotin. ATP + 7,8-Diaminononanoate + CO2 <=> ADP + Orthophosphate + Dethiobiotin (R03182, EC 6.3.3.3). Catalysed by dethiobiotin synthetase: bioD (MORIYA_1051).
5. Dethiobiotin => Biotin. Dethiobiotin + Sulfur donor + 2 S-Adenosyl-L-methionine + 2 e- + 2 H+ <=> Biotin + 2 L-Methionine + 2 5'-Deoxyadenosine (R01078, EC 2.8.1.6). Catalysed by biotin synthase: bioB (MORIYA_1054).

## Reaction sequence 14
1. GTP => (8S)-3',8-Cyclo-7,8-dihydroguanosine 5'-triphosphate. GTP + S-Adenosyl-L-methionine + Reduced acceptor <=> (8S)-3',8-Cyclo-7,8-dihydroguanosine 5'-triphosphate + 5'-Deoxyadenosine + L-Methionine + Acceptor (R09394, EC 4.1.99.22). Catalysed by GTP 3',8-cyclase: moaA (MORIYA_1018).
2. (8S)-3',8-Cyclo-7,8-dihydroguanosine 5'-triphosphate => Precursor Z. (8S)-3',8-Cyclo-7,8-dihydroguanosine 5'-triphosphate + H2O <=> Precursor Z + Diphosphate (R11372, EC 4.6.1.17). Catalysed by cyclic pyranopterin monophosphate synthase: moaC (MORIYA_1009).

This pathway is Biosynthesis of cofactors - Moritella yayanosii.
KEGG pathway mya01240
Class: Pathway map
